KBase model GCF_000940995.1: Pentose phosphate pathway
Organism: Photobacterium gaetbulicola Gung47
19 reactions and 27 genes.
The model file names no subsystems; reactions are grouped by the subsystem or pathway that their identifiers have in BiGG, VMH, KEGG or MetaCyc, so a group may be only a fragment of its pathway.

reaction | equation | compartment | EC | gene rule | PMID
rxn00772_c0: ATP:D-ribose 5-phosphotransferase | ATP + D-Ribose ⇌ ADP + H+ + ribose-5-phosphate | cytosol | 2.7.1.15 | H744_RS06420 | -
rxn00777_c0: D-ribose-5-phosphate aldose-ketose-isomerase | ribose-5-phosphate ⇌ D-Ribulose5-phosphate | cytosol | 5.3.1.6 | H744_RS12715 | -
rxn01116_c0: D-Ribulose-5-phosphate 3-epimerase | D-Ribulose5-phosphate ⇌ D-Xylulose5-phosphate | cytosol | 5.1.3.1 | H744_RS11440 | -
rxn01200_c0: Sedoheptulose-7-phosphate:D-glyceraldehyde-3-phosphate glycolaldehyde transferase | Glyceraldehyde3-phosphate + Sedoheptulose7-phosphate ⇌ ribose-5-phosphate + D-Xylulose5-phosphate | cytosol | 2.2.1.1 | H744_RS00445 and H744_RS12665 | -
rxn00770_c0: ATP:D-ribose-5-phosphate diphosphotransferase | ATP + ribose-5-phosphate ⇌ AMP + H+ + PRPP | cytosol | 2.7.6.1 | H744_RS03125 and H744_RS13930 | -
rxn00778_c0: D-Ribose 1,5-phosphomutase | Ribose 1-phosphate ⇌ ribose-5-phosphate | cytosol | 5.4.2.2, 5.4.2.7 | H744_RS24795 | -
rxn01986_c0: 2-Deoxy-D-ribose 1-phosphate 1,5-phosphomutase | deoxyribose-1-phosphate ⇌ deoxyribose-5-phosphate | cytosol | 5.4.2.7 | H744_RS24795 | -
rxn00784_c0: 2-deoxy-D-ribose-5-phosphate acetaldehyde-lyase (D-glyceraldehyde-3-phosphate-forming) | deoxyribose-5-phosphate ⇌ Acetaldehyde + Glyceraldehyde3-phosphate | cytosol | 4.1.2.4 | H744_RS24805 | -
rxn03884_c0: 2-dehydro-3-deoxy-D-gluconate-6-phosphate D-glyceraldehyde-3-phosphate-lyase | 2-Keto-3-deoxy-6-phosphogluconate ⇌ Pyruvate + Glyceraldehyde3-phosphate | cytosol | 4.1.2.-, 4.1.2.14 | H744_RS05620 and H744_RS08105 and H744_RS08185 and H744_RS07720 and H744_RS21130 | -
rxn01333_c0: sedoheptulose-7-phosphate:D-glyceraldehyde-3-phosphate glyceronetransferase | Glyceraldehyde3-phosphate + Sedoheptulose7-phosphate ⇌ D-fructose-6-phosphate + D-Erythrose4-phosphate | cytosol | 2.2.1.2 | H744_RS00450 | -
rxn01987_c0: Deoxyribokinase | ADP + H+ + deoxyribose-5-phosphate ⇌ ATP + Thyminose | cytosol | 2.7.1.15 | H744_RS06420 | -
rxn01975_c0: beta-D-Glucose-6-phosphate:NADP+ 1-oxoreductase | NADP + beta-D-Glucose 6-phosphate ⇌ NADPH + H+ + 6-phospho-D-glucono-1-5-lactone | cytosol | 1.1.1.49 | H744_RS17150 | -
rxn01476_c0: 6-Phospho-D-glucono-1,5-lactone lactonohydrolase | H2O + 6-phospho-D-glucono-1-5-lactone → H+ + 6-Phospho-D-gluconate | cytosol | 3.1.1.31 | H744_RS17155 | -
rxn01477_c0: 6-Phospho-D-gluconate hydro-lyase(2-dehydro-3-deoxy-6-phospho-D-gluconate-forming) | 6-Phospho-D-gluconate → H2O + 2-Keto-3-deoxy-6-phosphogluconate | cytosol | 4.2.1.12 | H744_RS07730 | -
rxn01123_c0: ATP:2-dehydro-3-deoxy-D-gluconate 6-phosphotransferase | ATP + 2-keto-3-deoxygluconate ⇌ ADP + H+ + 2-Keto-3-deoxy-6-phosphogluconate | cytosol | 2.7.1.178, 2.7.1.45 | H744_RS05615 and H744_RS08180 and H744_RS21135 and H744_RS17765 and H744_RS08100 | -
rxn01115_c0: 6-Phospho-D-gluconate:NADP+ 2-oxidoreductase (decarboxylating) | NADP + 6-Phospho-D-gluconate → NADPH + CO2 + D-Ribulose5-phosphate | cytosol | 1.1.1.351, 1.1.1.44 | H744_RS17160 | -
rxn01275_c0: ATP:D-Gluconate 6-phosphotransferase | ATP + GLCN ⇌ ADP + H+ + 6-Phospho-D-gluconate | cytosol | 2.7.1.12 | H744_RS07725 | -
rxn01107_c0: D-Glucono-1,5-lactone lactonohydrolase | H2O + Gluconolactone → H+ + GLCN | cytosol | 3.1.1.17 | H744_RS00805 | -
rxn01121_c0: D-gluconate hydro-lyase (2-dehydro-3-deoxy-D-gluconate-forming) | GLCN → H2O + 2-keto-3-deoxygluconate | cytosol | 4.2.1.140, 4.2.1.39 | H744_RS01520 | -